A KEGG organism pathway
Organism: Mongoliitalea daihaiensis (Prokaryotes > Bacteria > Bacteroidota > Mongoliitalea) (part 1 of 2)
Projected from a reference pathway through KEGG orthologs, so not all of it need apply to this organism.

[Reaction sequence 1]
1. D-Fructose 6-phosphate + D-Glyceraldehyde 3-phosphate <=> D-Erythrose 4-phosphate + D-Xylulose 5-phosphate (R01067, EC 2.2.1.1). Catalysed by transketolase: IPZ59_00180, IPZ59_00185, IPZ59_15615, IPZ59_15620.
2. D-Erythrose 4-phosphate + D-Fructose 6-phosphate <=> Sedoheptulose 7-phosphate + D-Glyceraldehyde 3-phosphate. Sedoheptulose 7-phosphate + D-Glyceraldehyde 3-phosphate <=> D-Erythrose 4-phosphate + D-Fructose 6-phosphate (R08575, EC 2.2.1.2). Catalysed by transaldolase: fsa (IPZ59_12055).
3. Sedoheptulose 7-phosphate + D-Glyceraldehyde 3-phosphate <=> D-Ribose 5-phosphate + D-Xylulose 5-phosphate (R01641, EC 2.2.1.1). Catalysed by transketolase: IPZ59_00180, IPZ59_00185, IPZ59_15615, IPZ59_15620.
4. D-Xylulose 5-phosphate <=> D-Ribulose 5-phosphate. D-Ribulose 5-phosphate <=> D-Xylulose 5-phosphate (R01529, EC 5.1.3.1). Catalysed by ribulose-phosphate 3-epimerase: IPZ59_16040.
5. D-Ribulose 5-phosphate <=> D-Ribose 5-phosphate. D-Ribose 5-phosphate <=> D-Ribulose 5-phosphate (R01056, EC 5.3.1.6). Catalysed by ribose 5-phosphate isomerase B: rpiB (IPZ59_09435).

[Reaction sequence 2]
1. D-Galacturonate <=> D-Tagaturonate (R01983, EC 5.3.1.12). Catalysed by glucuronate isomerase: uxaC (IPZ59_04385).
2. D-Tagaturonate <=> D-Altronate. D-Altronate + NAD+ <=> D-Tagaturonate + NADH + H+ (R02555, EC 1.1.1.58). Catalysed by tagaturonate reductase: IPZ59_04390.
3. D-Altronate <=> 2-Dehydro-3-deoxy-D-gluconate. D-Altronate <=> 2-Dehydro-3-deoxy-D-gluconate + H2O (R01540, EC 4.2.1.7). Catalysed by altronate hydrolase: IPZ59_04355.
4. 2-Dehydro-3-deoxy-D-gluconate <=> 2-Dehydro-3-deoxy-6-phospho-D-gluconate. ATP + 2-Dehydro-3-deoxy-D-gluconate <=> ADP + 2-Dehydro-3-deoxy-6-phospho-D-gluconate (R01541, EC 2.7.1.45). Catalysed by 2-dehydro-3-deoxygluconokinase: IPZ59_04350.
5. 2-Dehydro-3-deoxy-6-phospho-D-gluconate <=> Pyruvate + D-Glyceraldehyde 3-phosphate. 2-Dehydro-3-deoxy-6-phospho-D-gluconate <=> D-Glyceraldehyde 3-phosphate + Pyruvate (R05605, EC 4.1.2.14). Catalysed by 2-dehydro-3-deoxyphosphogluconate aldolase / (4S)-4-hydroxy-2-oxoglutarate aldolase: IPZ59_04345.

[Reaction sequence 3]
1. Acetyl-CoA <=> Acetyl phosphate. Acetyl-CoA + Orthophosphate <=> CoA + Acetyl phosphate (R00230, EC 2.3.1.8). Catalysed by phosphate acetyltransferase: pta (IPZ59_20195).
2. Acetyl phosphate <=> Acetate. ATP + Acetate <=> ADP + Acetyl phosphate (R00315, EC 2.7.2.1). Catalysed by acetate kinase: IPZ59_20190.

[Reaction sequence 4]
1. Phosphoenolpyruvate + CO2 <=> Oxaloacetate. Orthophosphate + Oxaloacetate <=> H2O + Phosphoenolpyruvate + CO2 (R00345, EC 4.1.1.31). Catalysed by phosphoenolpyruvate carboxylase: IPZ59_14760, IPZ59_16760.
2. Oxaloacetate <=> (S)-Malate. (S)-Malate + NAD+ <=> Oxaloacetate + NADH + H+ (R00342, EC 1.1.1.37). Catalysed by malate dehydrogenase: mdh (IPZ59_02295).

[Reaction sequence 5 (genes listed for only part of it)]
1. CO2 + D-Ribulose 1,5-bisphosphate <=> 3-Phospho-D-glycerate. Reaction R00024. No gene is listed for this step.
2. 3-Phospho-D-glycerate <=> 3-Phospho-D-glyceroyl phosphate. ATP + 3-Phospho-D-glycerate <=> ADP + 3-Phospho-D-glyceroyl phosphate (R01512, EC 2.7.2.3). Catalysed by phosphoglycerate kinase: IPZ59_08870.
3. 3-Phospho-D-glyceroyl phosphate <=> D-Glyceraldehyde 3-phosphate. D-Glyceraldehyde 3-phosphate + Orthophosphate + NAD+ <=> 3-Phospho-D-glyceroyl phosphate + NADH + H+ (R01061, EC 1.2.1.12). Catalysed by glyceraldehyde 3-phosphate dehydrogenase (phosphorylating): gap (IPZ59_13840), gap (IPZ59_19605).
4. D-Glyceraldehyde 3-phosphate <=> Glycerone phosphate (R01015, EC 5.3.1.1). Catalysed by triosephosphate isomerase (TIM): IPZ59_03355.
5. D-Glyceraldehyde 3-phosphate + Glycerone phosphate <=> D-Fructose 1,6-bisphosphate. D-Fructose 1,6-bisphosphate <=> Glycerone phosphate + D-Glyceraldehyde 3-phosphate (R01068, EC 4.1.2.13). Catalysed by fructose-bisphosphate aldolase, class II: IPZ59_08340, fbaA (IPZ59_17310).
6. D-Fructose 1,6-bisphosphate <=> D-Fructose 6-phosphate. D-Fructose 1,6-bisphosphate + H2O <=> D-Fructose 6-phosphate + Orthophosphate (R00762, EC 3.1.3.11). Catalysed by fructose-1,6-bisphosphatase I: fbp (IPZ59_08770).
7. D-Fructose 6-phosphate + D-Glyceraldehyde 3-phosphate <=> D-Erythrose 4-phosphate + D-Xylulose 5-phosphate. Reaction R01067 (IPZ59_00180, IPZ59_00185, IPZ59_15615, IPZ59_15620), as in step 1 of reaction sequence 1.
8. D-Erythrose 4-phosphate + Glycerone phosphate <=> Sedoheptulose 1,7-bisphosphate. Sedoheptulose 1,7-bisphosphate <=> Glycerone phosphate + D-Erythrose 4-phosphate (R01829, EC 4.1.2.13). Catalysed by fructose-bisphosphate aldolase, class II: IPZ59_08340, fbaA.
9. From the product of step 7: D-Erythrose 4-phosphate + D-Fructose 6-phosphate <=> Sedoheptulose 7-phosphate + D-Glyceraldehyde 3-phosphate. Reaction R08575 (fsa), as in step 2 of reaction sequence 1.
10. From the product of step 8: Sedoheptulose 1,7-bisphosphate <=> Sedoheptulose 7-phosphate. Reaction R01845. No gene is listed for this step.
11. Sedoheptulose 7-phosphate + D-Glyceraldehyde 3-phosphate <=> D-Ribose 5-phosphate + D-Xylulose 5-phosphate. Reaction R01641 (IPZ59_00180, IPZ59_00185, IPZ59_15615, IPZ59_15620), as in step 3 of reaction sequence 1.
12. D-Ribose 5-phosphate <=> D-Ribulose 5-phosphate. Reaction R01056 (rpiB), as in step 5 of reaction sequence 1.
13. From the product of step 11: D-Xylulose 5-phosphate <=> D-Ribulose 5-phosphate. Reaction R01529 (IPZ59_16040), as in step 4 of reaction sequence 1.
14. D-Ribulose 5-phosphate <=> D-Ribulose 1,5-bisphosphate. Reaction R01523. No gene is listed for this step.

[Reaction sequence 6 (genes listed for only part of it)]
1. Acetyl-CoA <=> Pyruvate. Reaction R01196 or R10866. No gene is listed for this step.
2. Pyruvate <=> Phosphoenolpyruvate. ATP + Pyruvate + H2O <=> AMP + Phosphoenolpyruvate + Orthophosphate (R00199, EC 2.7.9.2). Catalysed by pyruvate, water dikinase: IPZ59_19525, ppsA (IPZ59_20180).
3. Phosphoenolpyruvate <=> Oxaloacetate. Reaction R00345 (IPZ59_14760, IPZ59_16760), as in step 1 of reaction sequence 4.
4. Oxaloacetate <=> (S)-Malate. Reaction R00342 (mdh), as in step 2 of reaction sequence 4.
5. (S)-Malate <=> Fumarate. (S)-Malate <=> Fumarate + H2O (R01082, EC 4.2.1.2). Catalysed by fumarate hydratase, class II: fumC (IPZ59_05905).
6. Fumarate <=> Succinate. Quinone + Succinate <=> Hydroquinone + Fumarate (R02164, EC 1.3.5.1). Catalysed by succinate dehydrogenase flavoprotein subunit: IPZ59_00720, IPZ59_11870; succinate dehydrogenase iron-sulfur subunit: IPZ59_00715, IPZ59_11865; succinate dehydrogenase cytochrome b subunit: IPZ59_00725.
7. Succinate <=> Succinyl-CoA. ATP + Succinate + CoA <=> ADP + Orthophosphate + Succinyl-CoA (R00405, EC 6.2.1.5). Catalysed by succinyl-CoA synthetase alpha subunit: sucD (IPZ59_19840); succinyl-CoA synthetase beta subunit: sucC (IPZ59_16380).
8. Succinyl-CoA <=> 2-Oxoglutarate. Reaction R01197. No gene is listed for this step.
9. 2-Oxoglutarate <=> Isocitrate. Isocitrate + NADP+ <=> 2-Oxoglutarate + CO2 + NADPH + H+ (R00267, EC 1.1.1.42). Catalysed by isocitrate dehydrogenase: IPZ59_10750, IPZ59_19615.
10. Isocitrate <=> cis-Aconitate. Isocitrate <=> cis-Aconitate + H2O (R01900, EC 4.2.1.3). Catalysed by aconitate hydratase A / 2-methylisocitrate dehydratase: IPZ59_18860.
11. cis-Aconitate <=> Citrate. Citrate <=> cis-Aconitate + H2O (R01325, EC 4.2.1.3). Catalysed by aconitate hydratase A / 2-methylisocitrate dehydratase: IPZ59_18860.
12. Citrate <=> (3S)-Citryl-CoA. Reaction R01322. No gene is listed for this step.
13. (3S)-Citryl-CoA <=> Oxaloacetate + Acetyl-CoA. Reaction R00354. No gene is listed for this step.

[Reaction sequence 7 (genes listed for only part of it)]
1. beta-D-Glucose 6-phosphate <=> D-Glucono-1,5-lactone 6-phosphate. Reaction R02736 or R10907. No gene is listed for this step.
2. D-Glucono-1,5-lactone 6-phosphate <=> 6-Phospho-D-gluconate. D-Glucono-1,5-lactone 6-phosphate + H2O <=> 6-Phospho-D-gluconate (R02035, EC 3.1.1.31). Catalysed by 6-phosphogluconolactonase: IPZ59_14720.
3. 6-Phospho-D-gluconate <=> D-Ribulose 5-phosphate. Reaction R01528 or R10221. No gene is listed for this step.
4. D-Ribulose 5-phosphate <=> D-Xylulose 5-phosphate. Reaction R01529 (IPZ59_16040), as in step 4 of reaction sequence 1.
5. From the product of step 3: D-Ribulose 5-phosphate <=> D-Ribose 5-phosphate. Reaction R01056 (rpiB), as in step 5 of reaction sequence 1.
6. D-Ribose 5-phosphate + D-Xylulose 5-phosphate <=> Sedoheptulose 7-phosphate + D-Glyceraldehyde 3-phosphate. Reaction R01641 (IPZ59_00180, IPZ59_00185, IPZ59_15615, IPZ59_15620), as in step 3 of reaction sequence 1.
7. Sedoheptulose 7-phosphate + D-Glyceraldehyde 3-phosphate <=> D-Erythrose 4-phosphate + D-Fructose 6-phosphate. Reaction R08575 (fsa), as in step 2 of reaction sequence 1.
8. D-Erythrose 4-phosphate + D-Xylulose 5-phosphate <=> D-Fructose 6-phosphate + D-Glyceraldehyde 3-phosphate. Reaction R01067 (IPZ59_00180, IPZ59_00185, IPZ59_15615, IPZ59_15620), as in step 1 of reaction sequence 1.
9. D-Fructose 6-phosphate <=> alpha-D-Glucose 6-phosphate. alpha-D-Glucose 6-phosphate <=> D-Fructose 6-phosphate (R13199, EC 5.3.1.9). Catalysed by glucose-6-phosphate isomerase: pgi (IPZ59_11140).
10. alpha-D-Glucose 6-phosphate <=> beta-D-Glucose 6-phosphate (R02739, EC 5.3.1.9). Catalysed by glucose-6-phosphate isomerase: pgi.

[Reaction sequence 8 (genes listed for only part of it)]
1. Phosphoenolpyruvate <=> (2R)-O-Phospho-3-sulfolactate. (2R)-O-Phospho-3-sulfolactate <=> Sulfite + Phosphoenolpyruvate (R07476, EC 4.4.1.19). Catalysed by phosphosulfolactate synthase: IPZ59_03960.
2. (2R)-O-Phospho-3-sulfolactate <=> (2R)-3-Sulfolactate. (2R)-O-Phospho-3-sulfolactate + H2O <=> (2R)-3-Sulfolactate + Orthophosphate (R05789, EC 3.1.3.71). Catalysed by 2-phosphosulfolactate phosphatase: IPZ59_10960.
3. (2R)-3-Sulfolactate <=> 3-Sulfopyruvate. (2R)-3-Sulfolactate + NAD+ <=> 3-Sulfopyruvate + NADH + H+ (R07136, EC 1.1.1.337, 1.1.1.37). Catalysed by malate dehydrogenase: mdh; L-2-hydroxycarboxylate dehydrogenase (NAD+): IPZ59_00985.
4. 3-Sulfopyruvate <=> Sulfoacetaldehyde. Reaction R05774. No gene is listed for this step.
5. Sulfoacetaldehyde <=> Coenzyme M. Reaction R09153. No gene is listed for this step.

[Further reactions]
Acetyl-CoA <=> Malonyl-CoA. ATP + Acetyl-CoA + HCO3- <=> ADP + Orthophosphate + Malonyl-CoA (R00742, EC 6.4.1.2). Catalysed by acetyl-CoA carboxylase, biotin carboxylase subunit: accC (IPZ59_17480); acetyl-CoA carboxylase carboxyl transferase subunit alpha: IPZ59_13865; acetyl-CoA carboxylase carboxyl transferase subunit beta: IPZ59_05510; acetyl-CoA carboxylase biotin carboxyl carrier protein: accB (IPZ59_17475).
Propanoyl-CoA <=> (S)-Methylmalonyl-CoA. ATP + Propanoyl-CoA + HCO3- <=> ADP + Orthophosphate + (S)-Methylmalonyl-CoA (R01859, EC 6.4.1.3). Catalysed by propionyl-CoA carboxylase beta subunit: IPZ59_00975.
(S)-Methylmalonyl-CoA <=> (R)-Methylmalonyl-CoA. (R)-Methylmalonyl-CoA <=> (S)-Methylmalonyl-CoA (R02765, EC 5.1.99.1). Catalysed by methylmalonyl-CoA/ethylmalonyl-CoA epimerase: mce (IPZ59_17795).
(R)-Methylmalonyl-CoA <=> Succinyl-CoA (R00833, EC 5.4.99.2). Catalysed by methylmalonyl-CoA mutase: scpA (IPZ59_19745), IPZ59_19750.
(S)-3-Hydroxybutanoyl-CoA <=> Acetoacetyl-CoA. (S)-3-Hydroxybutanoyl-CoA + NAD+ <=> Acetoacetyl-CoA + NADH + H+ (R01975, EC 1.1.1.35). Catalysed by 3-hydroxyacyl-CoA dehydrogenase: IPZ59_04760.
Acetoacetyl-CoA <=> Acetyl-CoA. 2 Acetyl-CoA <=> CoA + Acetoacetyl-CoA (R00238, EC 2.3.1.16, 2.3.1.9). Catalysed by acetyl-CoA C-acetyltransferase: IPZ59_13945; acetyl-CoA acyltransferase: IPZ59_04770.
4-Hydroxy-2-oxopentanoate <=> Pyruvate + Acetaldehyde. Acetaldehyde + Pyruvate <=> 4-Hydroxy-2-oxopentanoate (R00750, EC 4.1.3.39). Catalysed by 4-hydroxy 2-oxovalerate aldolase: IPZ59_16940.
(2S)-Ethylmalonyl-CoA <=> (2R)-Ethylmalonyl-CoA (R09979, EC 5.1.99.1). Catalysed by methylmalonyl-CoA/ethylmalonyl-CoA epimerase: mce.
Oxaloacetate + Acetyl-CoA <=> Citrate. Citrate + CoA <=> Acetyl-CoA + H2O + Oxaloacetate (R00351, EC 2.3.3.1). Catalysed by citrate synthase: IPZ59_11585.
Isocitrate <=> Oxalosuccinate. Isocitrate + NADP+ <=> Oxalosuccinate + NADPH + H+ (R01899, EC 1.1.1.42). Catalysed by isocitrate dehydrogenase: IPZ59_10750, IPZ59_19615.
Oxalosuccinate <=> 2-Oxoglutarate. Oxalosuccinate <=> 2-Oxoglutarate + CO2 (R00268, EC 1.1.1.42). Catalysed by isocitrate dehydrogenase: IPZ59_10750, IPZ59_19615.
2-Oxoglutarate <=> L-Glutamate. L-Glutamate + NADP+ + H2O <=> 2-Oxoglutarate + Ammonia + NADPH + H+ (R00248, EC 1.4.1.13, 1.4.1.3). Catalysed by glutamate dehydrogenase (NAD(P)+): IPZ59_01725; glutamate synthase (NADPH) large chain: gltB (IPZ59_03290); glutamate synthase (NADPH) small chain: IPZ59_03295.
5-Oxopentanoate <=> Glutarate. 5-Oxopentanoate + NAD+ + H2O <=> Glutarate + NADH + H+ (R02401, EC 1.2.1.20). Catalysed by succinate-semialdehyde dehydrogenase / glutarate-semialdehyde dehydrogenase: IPZ59_19515.
(S)-2-Hydroxyglutarate <=> 2-Oxoglutarate. (S)-2-Hydroxyglutarate + Quinone <=> 2-Oxoglutarate + Hydroquinone (R12217, EC 1.1.5.13). Catalysed by (S)-2-hydroxyglutarate dehydrogenase: lhgO (IPZ59_15695).
Glutaryl-CoA <=> Crotonoyl-CoA. Glutaryl-CoA + Electron-transferring flavoprotein <=> Crotonoyl-CoA + Reduced electron-transferring flavoprotein + CO2 (R02488, EC 1.3.8.6). Catalysed by glutaryl-CoA dehydrogenase: IPZ59_16505.
L-Lysine <=> D-Lysine (R00460, EC 5.1.1.10). Catalysed by amino-acid racemase: IPZ59_12060.
L-2-Aminoadipate 6-semialdehyde <=> L-2-Aminoadipate (R13037). Catalysed by L-aminoadipate-semialdehyde dehydrogenase: IPZ59_19705.
Glycine <=> L-Serine. 5,10-Methylenetetrahydrofolate + Glycine + H2O <=> Tetrahydrofolate + L-Serine (R00945, EC 2.1.2.1). Catalysed by glycine hydroxymethyltransferase: IPZ59_09445.
Hydroxypyruvate <=> D-Glycerate. D-Glycerate + NAD+ <=> Hydroxypyruvate + NADH + H+ (R01388, EC 1.1.1.81). Catalysed by glyoxylate/hydroxypyruvate reductase: IPZ59_15965.
D-Glycerate <=> 2-Phospho-D-glycerate. D-Glycerate + ATP <=> 2-Phospho-D-glycerate + ADP (R08572, EC 2.7.1.165). Catalysed by glycerate 2-kinase: IPZ59_16170.
2-Phospho-D-glycerate <=> Phosphoenolpyruvate. 2-Phospho-D-glycerate <=> Phosphoenolpyruvate + H2O (R00658, EC 4.2.1.11). Catalysed by enolase 1/2/3: eno (IPZ59_09290).
trans-Cinnamate <=> cis-3-(3-Carboxyethenyl)-3,5-cyclohexadiene-1,2-diol. trans-Cinnamate + Oxygen + NADH + H+ <=> cis-3-(3-Carboxyethenyl)-3,5-cyclohexadiene-1,2-diol + NAD+ (R06783, EC 1.14.12.19). Catalysed by 3-phenylpropionate/trans-cinnamate dioxygenase ferredoxin reductase component: IPZ59_19490.
Phenylacetyl-CoA <=> 2-(1,2-Epoxy-1,2-dihydrophenyl)acetyl-CoA. Phenylacetyl-CoA + Oxygen + NADPH + H+ <=> 2-(1,2-Epoxy-1,2-dihydrophenyl)acetyl-CoA + H2O + NADP+ (R09838, EC 1.14.13.149). Catalysed by ring-1,2-phenylacetyl-CoA epoxidase subunit PaaE: IPZ59_12560.
(3S)-3-Hydroxyadipyl-CoA <=> 3-Oxoadipyl-CoA. (3S)-3-Hydroxyadipyl-CoA + NAD+ <=> 3-Oxoadipyl-CoA + NADH + H+ (R06941, EC 1.1.1.157). Catalysed by 3-hydroxybutyryl-CoA dehydrogenase: IPZ59_13750, IPZ59_15790.
3-Oxoadipyl-CoA <=> Succinyl-CoA. Succinyl-CoA + Acetyl-CoA <=> CoA + 3-Oxoadipyl-CoA (R00829, EC 2.3.1.16, 2.3.1.174). Catalysed by acetyl-CoA acyltransferase: IPZ59_04770; 3-oxoadipyl-CoA thiolase: pcaF (IPZ59_19455).
Acetate <=> Acetyl-CoA. ATP + Acetate + CoA <=> AMP + Diphosphate + Acetyl-CoA (R00235, EC 6.2.1.1). Catalysed by acetyl-CoA synthetase: acs (IPZ59_06290).
Formate + Tetrahydrofolate <=> 10-Formyltetrahydrofolate. Tetrahydrofolate + Formate + ATP <=> ADP + Orthophosphate + 10-Formyltetrahydrofolate (R00943, EC 6.3.4.3). Catalysed by formate--tetrahydrofolate ligase: IPZ59_12805.
10-Formyltetrahydrofolate <=> 5,10-Methenyltetrahydrofolate. 5,10-Methenyltetrahydrofolate + H2O <=> 10-Formyltetrahydrofolate + H+ (R01655, EC 3.5.4.9). Catalysed by methylenetetrahydrofolate dehydrogenase (NADP+) / methenyltetrahydrofolate cyclohydrolase: IPZ59_20035.
5,10-Methenyltetrahydrofolate <=> 5,10-Methylenetetrahydrofolate. 5,10-Methylenetetrahydrofolate + NADP+ <=> 5,10-Methenyltetrahydrofolate + NADPH (R01220, EC 1.5.1.5). Catalysed by methylenetetrahydrofolate dehydrogenase (NADP+) / methenyltetrahydrofolate cyclohydrolase: IPZ59_20035.
5,10-Methylenetetrahydrofolate <=> 5-Methyltetrahydrofolate. 5-Methyltetrahydrofolate + NAD+ <=> 5,10-Methylenetetrahydrofolate + NADH + H+ (R07168, EC 1.5.1.54). Catalysed by methylenetetrahydrofolate reductase (NADH): metF (IPZ59_13010).
Nicotinate <=> 6-Hydroxynicotinate. Nicotinate + H2O + 2 Ferricytochrome <=> 6-Hydroxynicotinate + 2 Ferrocytochrome + 2 H+ (R09473, EC 1.17.2.1). Catalysed by nicotinate dehydrogenase subunit A: IPZ59_09745; nicotinate dehydrogenase subunit B: IPZ59_09740.
L-Aspartate <=> 4-Phospho-L-aspartate. ATP + L-Aspartate <=> ADP + 4-Phospho-L-aspartate (R00480, EC 2.7.2.4). Catalysed by aspartate kinase: IPZ59_07885, IPZ59_08765; bifunctional aspartokinase / homoserine dehydrogenase 1: thrA (IPZ59_08075).
4-Phospho-L-aspartate <=> L-Aspartate 4-semialdehyde. L-Aspartate 4-semialdehyde + Orthophosphate + NADP+ <=> 4-Phospho-L-aspartate + NADPH + H+ (R02291, EC 1.2.1.11). Catalysed by aspartate-semialdehyde dehydrogenase: IPZ59_02700.
L-Ribulose 5-phosphate <=> D-Xylulose 5-phosphate (R05850, EC 5.1.3.4). Catalysed by L-ribulose-5-phosphate 4-epimerase: IPZ59_00145.
D-Fructose 6-phosphate <=> D-Fructose 1,6-bisphosphate. ATP + D-Fructose 6-phosphate <=> ADP + D-Fructose 1,6-bisphosphate (R00756, EC 2.7.1.11). Catalysed by 6-phosphofructokinase 1: pfkA (IPZ59_16685), pfkA (IPZ59_17600); ATP-dependent phosphofructokinase / diphosphate-dependent phosphofructokinase: IPZ59_16295.
Oxaloacetate <=> Phosphoenolpyruvate. ATP + Oxaloacetate <=> ADP + Phosphoenolpyruvate + CO2 (R00341, EC 4.1.1.49). Catalysed by phosphoenolpyruvate carboxykinase (ATP): pckA (IPZ59_16435).
(S)-Malate <=> Pyruvate + CO2. (S)-Malate + NADP+ <=> Pyruvate + CO2 + NADPH + H+ (R00216, EC 1.1.1.40). Catalysed by malate dehydrogenase (oxaloacetate-decarboxylating)(NADP+): IPZ59_10695.
Sulfate <=> Adenylyl sulfate. ATP + Sulfate <=> Diphosphate + Adenylyl sulfate (R00529, EC 2.7.7.4). Catalysed by sulfate adenylyltransferase subunit 1: IPZ59_10070; sulfate adenylyltransferase subunit 2: cysD (IPZ59_10065).
3'-Phosphoadenylyl sulfate <=> Sulfite. Thioredoxin + 3'-Phosphoadenylyl sulfate <=> Thioredoxin disulfide + Sulfite + Adenosine 3',5'-bisphosphate (R02021, EC 1.8.4.8). Catalysed by phosphoadenosine phosphosulfate reductase: IPZ59_10060.
2-Oxo-2,3-dihydrofuran-5-acetate <=> 3-Oxoadipate. 2-Oxo-2,3-dihydrofuran-5-acetate + H2O <=> 3-Oxoadipate (R02991, EC 3.1.1.24). Catalysed by 3-oxoadipate enol-lactonase: IPZ59_07380, pcaD (IPZ59_19485).
Nitrite <=> Ammonia. Ammonia + 2 H2O + 6 Oxidized ferredoxin <=> Nitrite + 6 Reduced ferredoxin + 6 H+ (R00790, EC 1.7.7.1). Catalysed by ferredoxin-nitrite reductase: IPZ59_10075.
Thiosulfate <=> Tetrathionate. 2 Thiosulfate + 2 Ferricytochrome c <=> Tetrathionate + 2 Ferrocytochrome c (R00029, EC 1.8.2.2). Catalysed by thiosulfate dehydrogenase: IPZ59_00900.
(Z)-But-2-ene-1,2,3-tricarboxylate <=> (2S,3R)-3-Hydroxybutane-1,2,3-tricarboxylate. (2S,3R)-3-Hydroxybutane-1,2,3-tricarboxylate <=> (Z)-But-2-ene-1,2,3-tricarboxylate + H2O (R04425, EC 4.2.1.99). Catalysed by aconitate hydratase A / 2-methylisocitrate dehydratase: IPZ59_18860.
Acetaldehyde <=> Acetate. Acetaldehyde + NAD+ + H2O <=> Acetate + NADH + H+ (R00710, EC 1.2.1.3). Catalysed by aldehyde dehydrogenase (NAD+): IPZ59_03700.

Name of this pathway: Microbial metabolism in diverse environments - Mongoliitalea daihaiensis
KEGG pathway mda01120
Class: Pathway map
